pyrimidine deoxyribonucleotides de novo biosynthesis III in Opitutus sp. GAS368
Subsystem of Opitutus_sp_GAS368 (AuReMe/HoloInteract), a genome-scale metabolic model of Opitutus sp. GAS368. It holds 8 reactions and 6 genes.

1. ribonucleoside-diphosphate reductase activity, thioredoxin disulfide as acceptor (CDPREDUCT-RXN)
   CDP + a reduced thioredoxin → dCDP + an oxidized thioredoxin + H2O  (cytosol)
   Genes: (BLU29_RS03195) or (BLU29_RS03200)

2. nucleoside-diphosphate kinase (DCDPKIN-RXN)
   ATP + dCDP → ADP + dCTP  (cytosol)
   Genes: BLU29_RS16890

3. ribonucleoside-diphosphate reductase activity, thioredoxin disulfide as acceptor (UDPREDUCT-RXN)
   UDP + a reduced thioredoxin → dUDP + an oxidized thioredoxin + H2O  (cytosol)
   Genes: (BLU29_RS03195) or (BLU29_RS03200)

4. nucleoside-diphosphate kinase (DUDPKIN-RXN)
   ATP + dUDP → ADP + dUTP  (cytosol)
   Genes: BLU29_RS16890

5. dUTPase (DUTP-PYROP-RXN)
   dUTP + H2O → H+ + dUMP + diphosphate  (cytosol)
   Genes: BLU29_RS04435

6. FAD-dependent thymidylate synthase (RXN-8850)
   dUMP + a 5,10-methylenetetrahydrofolate + NADPH + H+ → dTMP + a tetrahydrofolate + NADP+  (cytosol)
   Genes: BLU29_RS09910

7. dTMP kinase (DTMPKI-RXN)
   ATP + dTMP → ADP + dTDP  (cytosol)
   Genes: BLU29_RS16280

8. nucleoside-diphosphate kinase (DTDPKIN-RXN)
   ATP + dTDP → dTTP + ADP  (cytosol)
   Genes: BLU29_RS16890

Genes: BLU29_RS03195, BLU29_RS03200, BLU29_RS16890, BLU29_RS16280, BLU29_RS04435, BLU29_RS09910